One subsystem of Path2Models BMID000000140684, a genome-scale metabolic model of Acinetobacter baumannii (strain AB307-0294): 4 reactions and 5 genes.
The model assigns no subsystems; reactions are grouped by the KEGG pathway of their KEGG reaction, so a group may be only a fragment of its pathway. Arrows are two-way because the pipeline did not curate directions.

1. Protocatechuate:oxygen 3,4-oxidoreductase (decyclizing), EC 1.13.11.3
   2 H(+) + 3-carboxy-cis,cis-muconate(3-) ⇌ 3,4-dihydroxybenzoate + dioxygen  (intracellular)
   Genes: ABBFA_001568 or ABBFA_001569 or MetaCyc_GKC3_1573_MONOMER or MetaCyc_GKC3_1574_MONOMER

2. R05657, EC 2.1.1.-
   1-phenanthrol + CH3-R ⇌ L-argininium(1+) + 1-methoxyphenanthrene  (intracellular)
   Genes: ABBFA_002297

3. R09180, EC 2.1.1.-
   CH3-R + 1-Hydroxy-6-methoxypyrene ⇌ 1,6-Dimethoxypyrene + L-argininium(1+)  (intracellular)
   Genes: ABBFA_002297

4. R09177, EC 2.1.1.-
   H(+) + S-adenosyl-L-homocysteine + 1-Methoxypyrene ⇌ S-adenosyl-L-methionine + 1-Hydroxypyrene  (intracellular)
   Genes: ABBFA_002297

Genes: ABBFA_001568, ABBFA_001569, MetaCyc_GKC3_1573_MONOMER, MetaCyc_GKC3_1574_MONOMER, ABBFA_002297

Subsystem: Polycyclic aromatic hydrocarbon degradation